Reactions with no subsystem in an organism or community that the file does not name
Subsystem of B_uniformis_HM_715 (behzadk/ParaGEM), a genome-scale metabolic model of an organism or community that the file does not name. It holds 10 reactions and 7 genes.

1. IMP cyclohydrolase, EC 3.5.4.10
   5-Formamido-1-(5-phospho-D-ribosyl)imidazole-4-carboxamide => H2O + IMP  (cytosol)
   Genes: EIY75949_1

2. Nicotinate phosphoribosyltransferase
   Nicotinate D-ribonucleotide + Diphosphate <=> H+ + Nicotinate + 5-Phospho-alpha-D-ribose 1-diphosphate  (cytosol)

3. Phosphoglycerate kinase
   3-Phospho-D-glyceroyl phosphate + ADP <=> 3-Phospho-D-glycerate + ATP  (cytosol)
   Genes: EIY73760_1

4. Phosphoglycerate mutase, EC 5.4.2.12
   3-Phospho-D-glycerate <=> D-Glycerate 2-phosphate  (cytosol)
   Genes: EIY76781_1

5. Xylose isomerase, EC 5.3.1.5
   D-Fructose => D-Glucose  (cytosol)
   Genes: EIY71355_1

6. Cysteine transaminase irreversible, EC 2.6.1.3
   L-Glutamate + Mercaptopyruvate => 2-Oxoglutarate + L-Cysteine  (cytosol)

7. LL-diaminopimelate aminotransferase, EC 2.6.1.83
   LL-2,6-Diaminoheptanedioate + 2-Oxoglutarate => L-Glutamate + H+ + H2O + 2,3,4,5-Tetrahydrodipicolinate  (cytosol)
   Genes: EIY70375_1

8. Biomass reaction
   0.00022315 10-Formyltetrahydrofolate [cytosol] + 0.514035 L-Alanine [cytosol] + 0.00022315 S-Adenosyl-L-methionine [cytosol] + 0.295991 L-Arginine [cytosol] + 0.241217 L-Asparagine [cytosol] + 0.241217 L-Aspartate [cytosol] + 54.1613 ATP [cytosol] + 0.00520851 Calcium [cytosol] + 0.00520851 Chloride [cytosol] + 0.000576388 Coenzyme A [cytosol] + 0.000100067 Co2+ [cytosol] + 0.133598 CTP [cytosol] + 0.000709478 Cu2+ [cytosol] + 0.0916417 L-Cysteine [cytosol] + 0.0261836 DATP [cytosol] + 0.0270352 DCTP [cytosol] + 0.0270352 DGTP [cytosol] + 0.0261836 DTTP [cytosol] + 0.00022315 Flavin adenine dinucleotide oxidized [cytosol] + 0.00671952 Fe2+ [cytosol] + 0.00781326 Fe3+ [cytosol] + 0.263337 L-Glutamine [cytosol] + 0.263337 L-Glutamate [cytosol] + 0.613051 Glycine [cytosol] + 0.215241 GTP [cytosol] + 48.6343 H2O [cytosol] + 0.0948018 L-Histidine [cytosol] + 0.290725 L-Isoleucine [cytosol] + 0.195325 Potassium [cytosol] + 0.0194691 KDO(2)-lipid IV(A) [periplasm] + 0.450835 L-Leucine [cytosol] + 0.343392 L-Lysine [cytosol] + 0.15379 L-Methionine [cytosol] + 0.00868085 Magnesium [cytosol] + 0.00022315 5,10-Methylenetetrahydrofolate [cytosol] + 0.000691466 Mn2+ [cytosol] + 0.000100067 Menaquinol 8 [cytosol] + 0.0139034 Two disacharide linked murein units, pentapeptide crosslinked tetrapeptide (A2pm->D-ala) (middle of chain) [periplasm] + 0.00183223 Nicotinamide adenine dinucleotide [cytosol] + 0.000447301 Nicotinamide adenine dinucleotide phosphate [cytosol] + 0.01788 Phosphatidylethanolamine (dihexadecanoyl, n-C16:0) [cytosol] + 0.045977 Phosphatidylethanolamine (dihexadecanoyl, n-C16:0) [periplasm] + 0.0541905 Phosphatidylethanolamine (dihexadec-9enoyl, n-C16:1) [cytosol] + 0.0210742 Phosphatidylethanolamine (dihexadec-9enoyl, n-C16:1) [periplasm] + 0.18539 L-Phenylalanine [cytosol] + 0.00022315 Protoheme [cytosol] + 0.221204 L-Proline [cytosol] + 0.00022315 Pyridoxal 5'-phosphate [cytosol] + 0.00022315 Riboflavin [cytosol] + 0.215937 L-Serine [cytosol] + 0.00022315 Siroheme [cytosol] + 0.00434092 Sulfate [cytosol] + 0.00022315 5,6,7,8-Tetrahydrofolate [cytosol] + 0.00022315 Thiamine diphosphate [cytosol] + 0.253858 L-Threonine [cytosol] + 0.0568813 L-Tryptophan [cytosol] + 0.137989 L-Tyrosine [cytosol] + 0.144201 UTP [cytosol] + 0.423447 L-Valine [cytosol] + 0.00034123 Zinc [cytosol] => 53.9864 ADP [cytosol] + 53.9864 H+ [cytosol] + 53.982 Phosphate [cytosol] + 0.774424 Diphosphate [cytosol]

9. Ferredoxin : nadp reductase
   H+ + Nicotinamide adenine dinucleotide - reduced + 2 Nicotinamide adenine dinucleotide phosphate + Ferredoxin (reduced form 4:2) => Nicotinamide adenine dinucleotide + 2 Nicotinamide adenine dinucleotide phosphate - reduced + Ferredoxin (oxidized form 4:2)  (cytosol)
   Genes: EIY74548_1

10. Pyruvate synthase
   Coenzyme A + Pyruvate + Ferredoxin (oxidized form 4:2) <=> Acetyl-CoA + CO2 + H+ + Ferredoxin (reduced form 4:2)  (cytosol)
   Genes: EIY74278_1

Genes: EIY70375_1, EIY74548_1, EIY75949_1, EIY73760_1, EIY76781_1, EIY74278_1, EIY71355_1